Path2Models BMID000000142397: Biotin metabolism
Organism: Listeria monocytogenes SLCC7179
10 reactions and 7 genes.
The model assigns no subsystems; reactions are grouped by the KEGG pathway of their KEGG reaction, so a group may be only a fragment of its pathway. Arrows are two-way because the pipeline did not curate directions.

1. Biotinyl-5'-AMP:apo-[carboxylase] ligase (AMP-forming) (MNXR48741_i), EC 6.3.4.10, 6.3.4.11, 6.3.4.15, 6.3.4.9
   H(+) + AMP + Holo-[carboxylase] ⇌ biotinyl-5'-AMP + Apo-[carboxylase]  (intracellular)
   Genes: LMOSLCC7179_1876
   KEGG R05145

2. biotin:CoA ligase (AMP-forming) (MNXR934_i), EC 6.2.1.11, 6.3.4.10, 6.3.4.11, 6.3.4.15, 6.3.4.9
   H(+) + ATP + biotin ⇌ diphosphate(3-) + biotinyl-5'-AMP  (intracellular)
   Genes: LMOSLCC7179_1876
   KEGG R01074

3. 3-hydroxyglutaryl-[acp]-methyl-ester:NADP+ oxidoreductase (MNXR61368_i), EC 1.1.1.100
   H(+) + NADPH + 3-Ketoglutaryl-[acp] methyl ester ⇌ NADP(+) + 3-Hydroxyglutaryl-[acp] methyl ester  (intracellular)
   Genes: LMOSLCC7179_1366 or LMOSLCC7179_1780 or LMOSLCC7179_2785
   KEGG R10116

4. 3-hydroxyglutaryl-[acp]-methyl-ester hydro-lyase (MNXR61369_i), EC 4.2.1.59
   H2O + Enoylglutaryl-[acp] methyl ester ⇌ 3-Hydroxyglutaryl-[acp] methyl ester  (intracellular)
   Genes: LMOSLCC7179_2436
   KEGG R10117

5. glutaryl-[acp]-methyl-ester:NADP+ oxidoreductase (MNXR61370_i), EC 1.3.1.10
   H(+) + NADPH + Enoylglutaryl-[acp] methyl ester ⇌ NADP(+) + Glutaryl-[acp] methyl ester  (intracellular)
   Genes: LMOSLCC7179_0950
   KEGG R10118

6. glutaryl-[acp]-methyl-ester:malonyl-[acyl-carrier protein] C-acyltransferase (decarboxylating) (MNXR61371_i), EC 2.3.1.179, 2.3.1.41
   CO(2) + holo-[acyl-carrier protein] + 3-Ketopimeloyl-[acp] methyl ester ⇌ carboxyacetyl-[acyl-carrier protein] + Glutaryl-[acp] methyl ester  (intracellular)
   Genes: LMOSLCC7179_2179
   KEGG R10119

7. malonyl-[acyl-carrier protein]-methyl-ester:malonyl-[acyl-carrier protein] C-acyltransferase (MNXR61367_i), EC 2.3.1.179, 2.3.1.41
   CO(2) + holo-[acyl-carrier protein] + 3-Ketoglutaryl-[acp] methyl ester ⇌ carboxyacetyl-[acyl-carrier protein] + Malonyl-[acp] methyl ester  (intracellular)
   Genes: LMOSLCC7179_2179
   KEGG R10115

8. 3-hydroxypimeloyl-[acp]-methyl-ester:NADP+ oxidoreductase (MNXR61372_i), EC 1.1.1.100
   H(+) + NADPH + 3-Ketopimeloyl-[acp] methyl ester ⇌ NADP(+) + 3-Hydroxypimeloyl-[acp] methyl ester  (intracellular)
   Genes: LMOSLCC7179_1366 or LMOSLCC7179_1780 or LMOSLCC7179_2785
   KEGG R10120

9. 3-hydroxypimeloyl-[acp]-methyl-ester hydro-lyase (MNXR61373_i), EC 4.2.1.59
   H2O + Enoylpimeloyl-[acp] methyl ester ⇌ 3-Hydroxypimeloyl-[acp] methyl ester  (intracellular)
   Genes: LMOSLCC7179_2436
   KEGG R10121

10. pimelyl-[acyl-carrier protein]-methyl-ester:NADP+ oxidoreductase (MNXR61374_i), EC 1.3.1.10
   H(+) + NADPH + Enoylpimeloyl-[acp] methyl ester ⇌ Pimelyl-[acyl-carrier protein] methyl ester + NADP(+)  (intracellular)
   Genes: LMOSLCC7179_0950
   KEGG R10122